Triacylglycerol Degradation TG(18:2(9Z,12Z)/18:3(9Z,12Z,15Z)/16:0) (SMP0013116, PW013980)

Organism: Arabidopsis thaliana
Category: Metabolite Pathway / Metabolic

Summary
In higher plants, the primary seed storage reserve is triacylglycerol rather than carbohydrates. Thus, triacylglycerol degradation is an important pathway from which plants obtain energy for growth. First, triacylglycerol lipase, an enzyme localized to the oil body (storage vacuole) membrane, catalyzes the conversion of a triglyceride into a 1,2-diglyceride. Second, the predicted enzyme diglyceride lipase (coloured orange in the image) is theorized to catalyze the conversion of a 1,2-diglyceride iinto a 2-acylglycerol. Third, a 2-acylglycerol is spontaneously converted into a 1-monoglyceride. Fourth, acylhydrolase catalyzes the conversion of a 1-monoglyceride into glycerol. Fifth, glycerol kinase catalyzes the conversion of glycerol into glycerol 3-phosphate. Sixth, glycerol-3-phosphate dehydrogenase (coloured dark green in the image), localized to the mitochondrial inner membrane, catalyzes the conversion of glycerol 3-phosphate into glycerone phosphate.

Steps
1. Water + TG(18:2(9Z,12Z)/18:3(9Z,12Z,15Z)/16:0) => DG(18:2(9Z,12Z)/18:3(9Z,12Z,15Z)/0:0) + Palmitic acid + Hydrogen Ion; catalysed by triacylglycerol lipase (SDP1); EC 3.1.1.3
2. Water + DG(18:2(9Z,12Z)/18:3(9Z,12Z,15Z)/0:0) => Linoleic acid + MG(0:0/18:3(9Z,12Z,15Z)/0:0) + Hydrogen Ion; catalysed by diglyceride lipase (?); EC 3.1.1.34/3.1.1.79
3. MG(0:0/18:3(9Z,12Z,15Z)/0:0) => MG(18:3(9Z,12Z,15Z)/0:0/0:0); spontaneous
4. Water + MG(18:3(9Z,12Z,15Z)/0:0/0:0) => Glycerol + Alpha-Linolenic acid + Hydrogen Ion; catalysed by acylhydrolase (DSEL); EC 3.1.1.23
5. Glycerol + Adenosine triphosphate <=> Adenosine diphosphate + Hydrogen Ion + Glycerol 3-phosphate; catalysed by glycerol kinase (NHO1); EC 2.7.1.30
6. Transport: Glycerol 3-phosphate [Cytosol] => Glycerol 3-phosphate [Mitochondrial Inner Membrane]; transporter: glycerol 3-phosphate transporter (?)
7. Glycerol 3-phosphate + an electron-transfer quinone => Glycerone phosphate + electron-transfer quinol; catalysed by glycerol-3-phosphate dehydrogenase (SDP6); EC 1.1.5.3

Linked pathways
diacylglycerol and triacylglycerol biosynthesis via TG(18:2(9Z,12Z)/18:3(9Z,12Z,15Z)/16:0)

Proteins
glycerol kinase (NHO1, Q9M8L4); acylhydrolase (DSEL, O49523); glycerol 3-phosphate transporter (?, Z0Z000); glycerol-3-phosphate dehydrogenase (SDP6, Q9SS48); diglyceride lipase (?, Z0Z000); triacylglycerol lipase (SDP1, Q9LZA6)

Metabolites
Adenosine diphosphate; Adenosine triphosphate; Alpha-Linolenic acid; DG(18:2(9Z,12Z)/18:3(9Z,12Z,15Z)/0:0); Glycerol; Glycerol 3-phosphate; Glycerone phosphate; Hydrogen Ion; Linoleic acid; MG(0:0/18:3(9Z,12Z,15Z)/0:0); MG(18:3(9Z,12Z,15Z)/0:0/0:0); Palmitic acid; TG(18:2(9Z,12Z)/18:3(9Z,12Z,15Z)/16:0); Water; an electron-transfer quinone; electron-transfer quinol

References
PMID 22303259, PMID 21477884, PMID 14756771, PMID 12586344, PMID 11130712, PMID 27862469, PMID 11130713